Model Exported from COBRA Toolbox (emilpaulitz/PCM): MetaCyc:guanosine ribonucleotides de novo biosynthesis
Organism: an organism or community that the file does not name
5 reactions and 1 gene.

1. ATP:GDP phosphotransferase, EC 2.7.4.6
   Adenosine 5-triphosphate + Guanosine diphosphate → Adenosine 5-diphosphate + Guanosine triphosphate  (chloroplast)
   Genes: ATKyr_1_5G61920

2. ATP:GMP phosphotransferase (reversible)
   Adenosine 5-diphosphate + 2 H+, proton + Guanosine diphosphate → Adenosine 5-triphosphate + GMP  (chloroplast)
   Note: Imported from aragem model, gpr from Uniprot

3. ATP:GMP phosphotransferase
   Adenosine 5-triphosphate + GMP → Adenosine 5-diphosphate + 2 H+, proton + Guanosine diphosphate  (chloroplast)
   Note: Imported from aragem model, gpr from Uniprot

4. IMP:NAD+ oxidoreductase
   H2O, water + H+, proton + Inosine 5-Monophosphate + NAD+ → NADH + Xanthosine 5'-phosphate  (chloroplast)
   Note: Evidence and GPR from Uniprot or BRENDA

5. IMP:NAD+ oxidoreductase (reversible)
   NADH + Xanthosine 5'-phosphate → H2O, water + H+, proton + Inosine 5-Monophosphate + NAD+  (chloroplast)
   Note: Evidence and GPR from Uniprot or BRENDA